all_models_refined (auz107/DS_Lab): Phenylalanine metabolism
Organism: Zea mays
21 reactions and 19 genes.
The model file names no subsystems; reactions are grouped by the subsystem or pathway that their identifiers have in BiGG, VMH, KEGG or MetaCyc, so a group may be only a fragment of its pathway.

- Oxygen + L-Phenylalanine <=> H2O + CO2 + 2-Phenylacetamide in the cytosol. L-Phenylalanine:oxygen 2-oxidoreductase (decarboxylating), no gene assigned.
- 2-Oxoglutarate + L-Phenylalanine <=> L-Glutamate + Phenylpyruvate in the cytosol. L-Phenylalanine:2-oxoglutarate aminotransferase, encoded by LOC542393 or LOC103649899 or LOC542393 or LOC542393.
- Oxygen + Phenylpyruvate => CO2 + 2-Hydroxyphenylacetate in the cytosol. Phenylpyruvate:oxygen oxidoreductase (hydroxylating,decarboxylating), encoded by LOC100281592.
- H+ + Phenylpyruvate <=> CO2 + Phenylacetaldehyde in the cytosol. phenylpyruvate carboxy-lyase (phenylacetaldehyde-forming), encoded by LOC100191562.
- H2O + NAD+ + Phenylacetaldehyde <=> 2 H+ + NADH + Phenylacetic acid in the cytosol. Phenylacetaldehyde:NAD+ oxidoreductase, encoded by LOC100283443.
- H+ + Oxygen + NADH + Phenylacetic acid => H2O + NAD+ + 2-Hydroxyphenylacetate in the cytosol. rxn03783, encoded by LOC103627780.
- L-Phenylalanine <=> NH3 + trans-Cinnamate in the cytosol. L-phenylalanine ammonia-lyase (trans-cinnamate-forming), encoded by LOC100279573 and LOC100194338.
- 2 H+ + NADH + Acetate + Benzoate <=> 2 H2O + NAD+ + trans-Cinnamate in the cytosol. rxn01039, encoded by LOC100273486.
- H+ + Oxygen + NADPH + trans-Cinnamate <=> H2O + NADP+ + trans-2-Hydroxycinnamate in the cytosol. trans-Cinnamate,NADPH:oxygen oxidoreductase (2-hydroxylating), encoded by LOC100191377.
- Oxygen + L-Phenylalanine => CO2 + 2-Phenylacetamide in the cytosol. L-phenylalanine:oxygen oxidoreductase (decarboxylating), encoded by LOC100279573 and LOC100194338.
- L-Phenylalanine <=> CO2 + Phenethylamine in the cytosol. L-phenylalanine carboxy-lyase (phenylethylamine-forming), encoded by LOC100191562.
- Acetyl-CoA + Succinyl-CoA <=> CoA + 3-Oxoadipyl-CoA in the cytosol. Succinyl-CoA:acetyl-CoA C-acyltransferase; beta-ketoadipyl-CoA thiolase, encoded by LOC100281352.
- NAD+ + (3S)-3-Hydroxyadipyl-CoA <=> H+ + NADH + 3-Oxoadipyl-CoA in the cytosol. (S)-3-hydroxyacyl-CoA:NAD+ oxidoreductase, encoded by LOC100273566.
- 2 H+ + NADH + Acetate + 4-Hydroxybenzoate <=> 2 H2O + NAD+ + 4-Coumarate in the cytosol. rxn00970, encoded by LOC100191179.
- H2O + Hippurate <=> Glycine + Benzoate in the cytosol. N-Benzoylglycine amidohydrolase, encoded by LOC100384851.
- Glycine + Phenylacetyl-CoA <=> H+ + CoA + Phenylacetylglycine in the cytosol. rxn04073, no gene assigned.
- 2 H+ + NADH + Benzoate + Acetate <=> 2 H2O + NAD+ + trans-Cinnamate in the compartment p. rxn01039, encoded by LOC100283606.
- H2O + 2-Hydroxy-2,4-pentadienoate <=> 4-Hydroxy-2-oxopentanoate in the cytosol. 2-oxopent-4-enoate hydratase, encoded by LOC100284572.
- H2O + 5-Carboxy-2-pentenoyl-CoA => (3S)-3-Hydroxyadipyl-CoA in the cytosol. (3S)-3-hydroxyacyl-CoA hydro-lyase, encoded by LOC100285723.
- p-Coumaroyl-CoA => Caffeoyl-CoA in the cytosol. p-coumaroyl-CoA:caffeoyl-CoA 3-hydroxylase, encoded by LOC103643202.
- S-Adenosyl-L-methionine + Caffeoyl-CoA => H+ + S-Adenosyl-L-homocysteine + Feruloyl-CoA in the cytosol. S-Adenosyl-L-methionine:caffeoyl-CoA 3-O-methyltransferase, encoded by LOC100191523.

Genes: LOC542393, LOC103649899, LOC100279573, LOC100194338, LOC100191562, LOC100281352, LOC100191179, LOC100281592, LOC100384851, LOC100273486, LOC100283606, LOC100191523, LOC100191377, LOC100283443, LOC100284572, LOC103627780, LOC100273566, LOC100285723, LOC103643202